Achromobacter xylosoxidans GCA_001298915.1 (cristalzucsd/Achromobacter_xylosoxidans): Glyoxylate Metabolism
Organism: Achromobacter xylosoxidans
5 reactions and 5 genes.
The model file names no subsystems; reactions are grouped by the subsystem or pathway that their identifiers have in BiGG, VMH, KEGG or MetaCyc, so a group may be only a fragment of its pathway.

- ATP + (R)-Glycerate => H+ + 3-Phospho-D-glycerate + ADP in the cytoplasm. Glycerate kinase (EC 2.7.1.31), encoded by G_CUI43687__46__1 [CUI43687.1].
- H+ + Dehydroglycine + H2O => Glyoxylate + Ammonium in the cytoplasm. Dehydroglycine Hydratase, encoded by G_CUJ32634__46__1 [CUJ32634.1].
- H+ + 2 Glyoxylate => 2-Hydroxy-3-oxopropanoate + CO2 in the cytoplasm. Glyoxalate carboligase (EC 4.1.1.47), encoded by G_CUI96092__46__1 [CUI96092.1].
- H+ + Glyoxylate + NADH => Glycolate + NAD+ in the cytoplasm. Glycolate dehydrogenase (NAD) (EC 1.1.1.79, 1.1.1.26, 1.1.1.29), encoded by G_CUJ18174__46__1 [CUJ18174.1] or G_CUJ32393__46__1 [CUJ32393.1].
- H+ + Glyoxylate + NADPH => Glycolate + NADP+ in the cytoplasm. Glycolate dehydrogenase (NADP) (EC 1.1.1.79), encoded by G_CUJ18174__46__1 [CUJ18174.1] or G_CUJ32393__46__1 [CUJ32393.1].